Primary amine metabolism in Escherichia coli BW2952
Subsystem of AGORA2 Escherichia coli BW2952, a genome-scale metabolic model of Escherichia coli BW2952, version 2.01. It holds 3 reactions and 4 genes.

reaction | equation | compartment | EC | gene rule | PMID
OPMNHL: Octopamine hydro-lyase (deaminating) | p-Hydroxyphenylethanolamine <-> (4-hydroxyphenyl)acetaldehyde + Ammonium | cytosol | - | WP_001319848.1 or BWG_RS11175 | -
FTMAORi: NADH:trimethylamine-N-oxide oxidoreductase, irreversible | FAD + H2O + trimethylamine -> FADH2 + H+ + Trimethylamine N-oxide | cytosol | - | BWG_RS04720 or BWG_RS09275 | -
NTMAORi: NADH:trimethylamine-N-oxide oxidorductase, irreversible | 2 H+ + NADH + Trimethylamine N-oxide -> H2O + NAD+ + trimethylamine | cytosol | - | BWG_RS09275 or BWG_RS04720 | -